TCA cycle in Risungbinella massiliensis GD1
Subsystem of EMBL GEMs Risungbinella massiliensis GD1, a genome-scale metabolic model of Risungbinella massiliensis GD1. It holds 3 reactions and 5 genes.
The model file names no subsystems; reactions are grouped by the subsystem or pathway that their identifiers have in BiGG, VMH, KEGG or MetaCyc, so a group may be only a fragment of its pathway.

1. 2-oxoglutarate synthase (rev), EC 1.2.7.3
   2-Oxoglutarate + CoA + H+ + Oxidized ferredoxin => CO2 + Succinyl-CoA + Reduced ferredoxin  (cytosol)
   Genes: WP_044642796.1 and WP_044643008.1

2. Pyruvate carboxylase, EC 6.4.1.1
   ATP + Bicarbonate + Pyruvate => ADP + H+ + Oxaloacetate + Phosphate  (cytosol)
   Genes: WP_044640748.1 or WP_044642978.1

3. Pyruvate dehydrogenase (dihydrolipoamide dehydrogenase) reversible, EC 1.8.1.4
   NAD+ + Dihydrolipoamide => H+ + NADH + Lipoamide  (cytosol)
   Genes: WP_044642074.1